Nostoc-punctiforme (paromita98/RECONSTRUCTION-OF-GENOME-SCALE-METABOLIC-MODEL): TCA cycle IV (2-oxoglutarate decarboxylase)
Organism: Nostoc punctiforme
27 reactions and 10 genes.

1. (S)-malate:NAD+ oxidoreductase (rxn00248_c0), EC 1.1.1.37
   NAD + L-Malate ⇌ H+ + NADH + Oxaloacetate  (cytosol)
   Genes: NC_010628_1_4950646_4949783

2. acetyl-CoA:oxaloacetate C-acetyltransferase (thioester-hydrolysing) (rxn00256_c0), EC 2.3.3.3, 2.3.3.16, 2.3.3.1, 4.1.3.7
   H2O + Acetyl-CoA + Oxaloacetate → H+ + CoA + Citrate  (cytosol)
   Genes: NC_010628_1_6942510_6941401

3. citrate hydroxymutase (rxn00973_c0), EC 4.2.1.3, 4.2.1.4
   Citrate ⇌ Isocitrate  (cytosol)
   Genes: NC_010628_1_2352457_2355111

4. Isocitrate:NADP+ oxidoreductase (decarboxylating) (rxn00198_c0), EC 1.1.1.42
   NADP + Isocitrate → CO2 + 2-Oxoglutarate + NADPH  (cytosol)
   Genes: NC_010628_1_6765260_6763857

5. 2-Oxoglutarate carboxy-lyase (rxn00203_c0), EC 4.1.1.71
   H+ + 2-Oxoglutarate → CO2 + 4-Oxobutanoate  (cytosol)
   Genes: NC_010628_1_4988207_4986372

6. Succinate-semialdehyde:NADP+ oxidoreductase (rxn00509_c0), EC 1.2.1.16
   H2O + NADP + 4-Oxobutanoate → 2 H+ + NADPH + Succinate  (cytosol)
   Genes: NC_010628_1_1438451_1439875 or NC_010628_1_5750450_5749089 or NC_010628_1_6551287_6552795

7. fumarate reductase complex (i.e. FRD, involved in anaerobic respiration, repressed in aerobic respiration) (rxn09272_c0), EC 1.3.5.1
   Succinate + Ubiquinone-8 → Fumarate + Ubiquinol-8  (cytosol)
   Genes: NC_010628_1_3432224_3430503

8. (S)-malate hydro-lyase (fumarate-forming) (rxn00799_c0), EC 4.2.1.2
   L-Malate ⇌ H2O + Fumarate  (cytosol)
   Genes: NC_010628_1_3176410_3177783

9. fumarate reductase (rxn08527_c0), EC 1.3.5.1
   Fumarate + Menaquinol 8 → Succinate + Menaquinone 8  (cytosol)
   Genes: NC_010628_1_3432224_3430503

10. Succinic dehydrogenase (rxn09417_c0), EC 1.3.5.1
   Succinate + Ubiquinone-6 → Fumarate + Ubiquinol-6  (cytosol)
   Genes: NC_010628_1_3432224_3430503

11. fumarate reductase (rxn08528_c0), EC 1.3.5.1
   Fumarate + 2-Demethylmenaquinol 8 → Succinate + 2-Demethylmenaquinone 8  (cytosol)
   Genes: NC_010628_1_3432224_3430503

12. succinate dehydrogenase (menaquinol 7:0 proton) (rxn13706_c0), EC 1.3.5.1
   Fumarate [cytosol] + mql7 [extracellular space] ⇌ Succinate [cytosol] + Menaquinone 7 [extracellular space]
   Genes: NC_010628_1_3432224_3430503

13. succinate dehydrogenase (methylmenaquinol 7: 0proton) (rxn13707_c0), EC 1.3.5.1
   Fumarate [cytosol] + methymenaquinol 7 [extracellular space] → Succinate [cytosol] + methylmenaquinone 7 [extracellular space]
   Genes: NC_010628_1_3432224_3430503

14. menaquinone biosynthesis protein-related (rxn04675_c0), EC 4.1.1.71
   H+ + 2-Oxoglutarate + Isochorismate → CO2 + Pyruvate + SHCHC  (cytosol)
   Genes: NC_010628_1_4988207_4986372

15. Isocitrate:NADP+ oxidoreductase (decarboxylating) (rxn01387_c0), EC 1.1.1.42
   NADP + Isocitrate ⇌ H+ + NADPH + Oxalosuccinate  (cytosol)
   Genes: NC_010628_1_6765260_6763857

16. oxalosuccinate carboxy-lyase (2-oxoglutarate-forming) (rxn00199_c0), EC 1.1.1.42
   H+ + Oxalosuccinate → CO2 + 2-Oxoglutarate  (cytosol)
   Genes: NC_010628_1_6765260_6763857

17. Isocitrate:NADP+ oxidoreductase (rxn15278_c0), EC 1.1.1.42
   NADP + D-threo-Isocitric acid ⇌ H+ + NADPH + Oxalosuccinate  (cytosol)
   Genes: NC_010628_1_6765260_6763857

18. Isocitrate:NADP+ oxidoreductase (rxn15279_c0), EC 1.1.1.42
   NADP + D-erythro-Isocitric acid ⇌ H+ + NADPH + Oxalosuccinate  (cytosol)
   Genes: NC_010628_1_6765260_6763857

19. isocitrate hydro-lyase (cis-aconitate-forming) (rxn01388_c0), EC 4.2.1.3, 4.2.1.4
   Isocitrate ⇌ H2O + cis-Aconitate  (cytosol)
   Genes: NC_010628_1_2352457_2355111

20. citrate hydro-lyase (cis-aconitate-forming) (rxn00974_c0), EC 4.2.1.3, 4.2.1.4
   Citrate ⇌ H2O + cis-Aconitate  (cytosol)
   Genes: NC_010628_1_2352457_2355111

21. isocitrate hydro-lyase (cis-aconitate-forming) (rxn15280_c0), EC 4.2.1.3, 4.2.1.4
   D-threo-Isocitric acid ⇌ H2O + cis-Aconitate  (cytosol)
   Genes: NC_010628_1_2352457_2355111

22. isocitrate hydro-lyase (cis-aconitate-forming) (rxn15281_c0), EC 4.2.1.3, 4.2.1.4
   D-erythro-Isocitric acid ⇌ H2O + cis-Aconitate  (cytosol)
   Genes: NC_010628_1_2352457_2355111

23. citrate hydroxymutase (rxn15171_c0), EC 4.2.1.3, 4.2.1.4
   Citrate ⇌ D-threo-Isocitric acid  (cytosol)
   Genes: NC_010628_1_2352457_2355111

24. Isocitrate:NADP+ oxidoreductase (decarboxylating) (rxn15022_c0), EC 1.1.1.42
   NADP + D-threo-Isocitric acid → CO2 + 2-Oxoglutarate + NADPH  (cytosol)
   Genes: NC_010628_1_6765260_6763857

25. citrate hydroxymutase (rxn15172_c0), EC 4.2.1.3, 4.2.1.4
   Citrate ⇌ D-erythro-Isocitric acid  (cytosol)
   Genes: NC_010628_1_2352457_2355111

26. Isocitrate:NADP+ oxidoreductase (decarboxylating) (rxn15023_c0), EC 1.1.1.42
   NADP + D-erythro-Isocitric acid → CO2 + 2-Oxoglutarate + NADPH  (cytosol)
   Genes: NC_010628_1_6765260_6763857

27. alpha-ketoglutarate decarboxylase (rxn00442_c0), EC 4.1.1.71
   CO2 + Succinatesemialdehyde-thiamindiphosphateanion → H+ + TPP + 2-Oxoglutarate  (cytosol)
   Genes: NC_010628_1_4988207_4986372

Genes: NC_010628_1_6765260_6763857, NC_010628_1_4988207_4986372, NC_010628_1_4950646_4949783, NC_010628_1_6942510_6941401, NC_010628_1_1438451_1439875, NC_010628_1_5750450_5749089, NC_010628_1_6551287_6552795, NC_010628_1_3176410_3177783, NC_010628_1_2352457_2355111, NC_010628_1_3432224_3430503